# De Novo Triacylglycerol Biosynthesis TG(a-21:0/i-20:0/i-20:0) (SMP0110657, PW111700)

Organism: Bos taurus
Category: Metabolic

## Reactions
1. NADH + Dihydroxyacetone phosphate + Hydrogen Ion => NAD + Glycerol 3-phosphate; catalyst: Glycerol-3-phosphate dehydrogenase [NAD(+)], cytoplasmic (GPD1)
2. Anteisoheneicosanoyl-CoA + Glycerol 3-phosphate => Coenzyme A + LPA(a-21:0/0:0); catalyst: Dihydroxyacetone phosphate acyltransferase (GNPAT)
3. Transport: LPA(a-21:0/0:0) [Mitochondrial Outer Membrane] => LPA(a-21:0/0:0) [Endoplasmic Reticulum Membrane]
4. LPA(a-21:0/0:0) + Isoeicosanoyl-CoA => Coenzyme A + PA(a-21:0/i-20:0); catalyst: 1-acyl-sn-glycerol-3-phosphate acyltransferase alpha (AGPAT1)
5. Water + PA(a-21:0/i-20:0) => DG(a-21:0/i-20:0/0:0) + Phosphate; catalyst: Lipin 1 (LPIN1)
6. DG(a-21:0/i-20:0/0:0) + Isoeicosanoyl-CoA => Coenzyme A + TG(a-21:0/i-20:0/i-20:0); catalyst: Diacylglycerol O-acyltransferase 1 (DGAT1)

## Linked pathways
Glycolysis via Dihydroxyacetone phosphate

## Proteins
Glycerol-3-phosphate dehydrogenase [NAD(+)], cytoplasmic (GPD1, Q5EA88); Dihydroxyacetone phosphate acyltransferase (GNPAT, A4IF87); Lipin 1 (LPIN1, E1BPE8); Diacylglycerol O-acyltransferase 1 (DGAT1, Q8MK44); 1-acyl-sn-glycerol-3-phosphate acyltransferase alpha (AGPAT1, Q95JH2)

## Metabolites
Anteisoheneicosanoyl-CoA; Coenzyme A; DG(a-21:0/i-20:0/0:0); Dihydroxyacetone phosphate; Glycerol 3-phosphate; Hydrogen Ion; Isoeicosanoyl-CoA; LPA(a-21:0/0:0); NAD; NADH; PA(a-21:0/i-20:0); Phosphate; TG(a-21:0/i-20:0/i-20:0); Water

## Summary
A triglyceride (TG, triacylglycerol, TAG, or triacylglyceride) is an ester derived from glycerol and three fatty acids. Triglycerides are the main constituents of body fat in humans and other animals, as well as vegetable fat. They are also present in the blood to enable the bidirectional transference of adipose fat and blood glucose from the liver, and are a major component of human skin oils (Wikipedia). De novo biosynthesis of triglycerides is also known as the phosphatidic acid pathway, and it is mainly associated with the liver and adipose tissue. All membrane-localized enzymes are coloured dark green in the image. First, dihydroxyacetone phosphate (or glycerone phosphate) from glycolysis is used by the cytosolic enzyme glycerol-3-phosphate dehydrogenase [NAD(+)] to synthesize sn-glycerol 3-phosphate. Second, the mitochondrial outer membrane enzyme glycerol-3-phosphate acyltransferase esterifies an acyl-group to the sn-1 position of sn-glycerol 3-phosphate to form 1-acyl-sn-glycerol 3-phosphate (lysophosphatidic acid or LPA). The next three steps are localized to the endoplasmic reticulum membrane. The enzyme 1-acyl-sn-glycerol-3-phosphate acyltransferase converts LPA into phosphatidic acid (1,2-diacyl-sn-glycerol 3-phosphate) by esterifying an acyl-group to the sn-2 position of the glycerol backbone. Next, magnesium-dependent phosphatidate phosphatase catalyzes the conversion of phosphatidic acid into diacylglycerol. Last, the enzyme diacylglycerol O-acyltransferase synthesizes triacylglycerol from diacylglycerol and a fatty acyl-CoA.